Pathway: Biosynthesis of amino acids - Bacillus aquiflavi
KEGG pathway baqu01230
Organism: Bacillus aquiflavi (Prokaryotes > Bacteria > Bacilli > Bacillus)
Projected from a reference pathway through KEGG orthologs, so not all of it need apply to this organism.
Only part of this genome's gene assignments is listed here.
Class: Pathway map

This map presents a modular architecture of the biosynthesis pathways of twenty amino acids, which may be viewed as consisting of the core part and its extensions. The core part is the KEGG module for conversion of three-carbon compounds from glyceraldehyde-3P to pyruvate, together with the pathways around serine and glycine. This KEGG module is the most conserved one in the KEGG MODULE database and is found in almost all the completely sequenced genomes. The extensions are the pathways containing the reaction modules RM001, RM033, RM032, and RM002 for biosynthesis of branched-chain amino acids (left) and basic amino acids (bottom), and the pathways for biosynthesis of histidine and aromatic amino acids (top right). It is interesting to note that the so-called essential amino acids that cannot be synthesized in human and other organisms generally appear in these extensions. Furthermore, the bottom extension of basic amino acids appears to be most divergent containing multiple pathways for lysine biosynthesis and multiple gene sets for arginine biosynthesis.

## Valine/isoleucine biosynthesis, pyruvate => valine / 2-oxobutanoate => isoleucine (module M00019, complete in this genome)
1. Pyruvate => (S)-2-Acetolactate. (S)-2-Acetolactate + CO2 <=> 2 Pyruvate (R00226, EC 2.2.1.6). Catalysed by acetolactate synthase I/II/III large subunit: ilvB (K6959_12185); acetolactate synthase I/III small subunit: ilvN (K6959_12180).
2. (S)-2-Acetolactate <=> 3-Hydroxy-3-methyl-2-oxobutanoic acid (R05071, EC 1.1.1.86). Catalysed by ketol-acid reductoisomerase: ilvC (K6959_12175).
3. 3-Hydroxy-3-methyl-2-oxobutanoic acid => (R)-2,3-Dihydroxy-3-methylbutanoate. (R)-2,3-Dihydroxy-3-methylbutanoate + NADP+ <=> 3-Hydroxy-3-methyl-2-oxobutanoic acid + NADPH + H+ (R04440, EC 1.1.1.86). Catalysed by ketol-acid reductoisomerase: ilvC.
* Alternative to steps 2-3: (S)-2-Acetolactate => (R)-2,3-Dihydroxy-3-methylbutanoate. (R)-2,3-Dihydroxy-3-methylbutanoate + NADP+ <=> (S)-2-Acetolactate + NADPH + H+ (R04439, EC 1.1.1.86). Catalysed by ketol-acid reductoisomerase: ilvC.
4. (R)-2,3-Dihydroxy-3-methylbutanoate => 3-Methyl-2-oxobutanoic acid. (R)-2,3-Dihydroxy-3-methylbutanoate <=> 3-Methyl-2-oxobutanoic acid + H2O (R04441, EC 4.2.1.9). Catalysed by dihydroxy-acid dehydratase: ilvD (K6959_04815).
5. 3-Methyl-2-oxobutanoic acid <=> L-Valine. L-Valine + 2-Oxoglutarate <=> 3-Methyl-2-oxobutanoic acid + L-Glutamate (R01214, EC 2.6.1.42). Catalysed by branched-chain amino acid aminotransferase: ilvE (K6959_12190).
6. New starting compound: 2-Oxobutanoate => (S)-2-Aceto-2-hydroxybutanoate. Pyruvate + 2-Oxobutanoate <=> (S)-2-Aceto-2-hydroxybutanoate + CO2 (R08648, EC 2.2.1.6). Catalysed by acetolactate synthase I/II/III large subunit: ilvB; acetolactate synthase I/III small subunit: ilvN.
7. (S)-2-Aceto-2-hydroxybutanoate <=> (R)-3-Hydroxy-3-methyl-2-oxopentanoate (R05069, EC 1.1.1.86). Catalysed by ketol-acid reductoisomerase: ilvC.
8. (R)-3-Hydroxy-3-methyl-2-oxopentanoate => (R)-2,3-Dihydroxy-3-methylpentanoate. (R)-2,3-Dihydroxy-3-methylpentanoate + NADP+ <=> (R)-3-Hydroxy-3-methyl-2-oxopentanoate + NADPH + H+ (R05068, EC 1.1.1.86). Catalysed by ketol-acid reductoisomerase: ilvC.
9. (R)-2,3-Dihydroxy-3-methylpentanoate => (S)-3-Methyl-2-oxopentanoic acid. (R)-2,3-Dihydroxy-3-methylpentanoate <=> (S)-3-Methyl-2-oxopentanoic acid + H2O (R05070, EC 4.2.1.9). Catalysed by dihydroxy-acid dehydratase: ilvD.
10. (S)-3-Methyl-2-oxopentanoic acid <=> L-Isoleucine. L-Isoleucine + 2-Oxoglutarate <=> (S)-3-Methyl-2-oxopentanoic acid + L-Glutamate (R02199, EC 2.6.1.42). Catalysed by branched-chain amino acid aminotransferase: ilvE.

## Glycolysis, core module involving three-carbon compounds (module M00002, complete in this genome)
1. Glycerone phosphate <=> D-Glyceraldehyde 3-phosphate. D-Glyceraldehyde 3-phosphate <=> Glycerone phosphate (R01015, EC 5.3.1.1). Catalysed by triosephosphate isomerase (TIM): tpiA (K6959_14455).
2. D-Glyceraldehyde 3-phosphate <=> 3-Phospho-D-glyceroyl phosphate. D-Glyceraldehyde 3-phosphate + Orthophosphate + NAD+ <=> 3-Phospho-D-glyceroyl phosphate + NADH + H+ (R01061, EC 1.2.1.12, 1.2.1.59). Catalysed by glyceraldehyde 3-phosphate dehydrogenase (phosphorylating): gap (K6959_14465); glyceraldehyde-3-phosphate dehydrogenase (NAD(P)+) (phosphorylating): K6959_12665. Alternatively: D-Glyceraldehyde 3-phosphate + Orthophosphate + NADP+ <=> 3-Phospho-D-glyceroyl phosphate + NADPH + H+ (R01063, EC 1.2.1.59). Catalysed by glyceraldehyde-3-phosphate dehydrogenase (NAD(P)+) (phosphorylating): K6959_12665.
3. 3-Phospho-D-glyceroyl phosphate <=> 3-Phospho-D-glycerate. ATP + 3-Phospho-D-glycerate <=> ADP + 3-Phospho-D-glyceroyl phosphate (R01512, EC 2.7.2.3). Catalysed by phosphoglycerate kinase: K6959_14460.
4. 3-Phospho-D-glycerate <=> 2-Phospho-D-glycerate. 2-Phospho-D-glycerate <=> 3-Phospho-D-glycerate (R01518, EC 5.4.2.11, 5.4.2.12). Catalysed by 2,3-bisphosphoglycerate-dependent phosphoglycerate mutase: K6959_10460; 2,3-bisphosphoglycerate-independent phosphoglycerate mutase: gpmI (K6959_14450).
5. 2-Phospho-D-glycerate <=> Phosphoenolpyruvate. 2-Phospho-D-glycerate <=> Phosphoenolpyruvate + H2O (R00658, EC 4.2.1.11). Catalysed by enolase 1/2/3: eno (K6959_14445).
6. Phosphoenolpyruvate => Pyruvate. ATP + Pyruvate <=> ADP + Phosphoenolpyruvate (R00200, EC 2.7.1.40). Catalysed by pyruvate kinase: pyk (K6959_12745).

## Cysteine biosynthesis, methionine => cysteine (module M00609, complete in this genome)
1. L-Methionine => S-Adenosyl-L-methionine. Orthophosphate + Diphosphate + S-Adenosyl-L-methionine <=> ATP + L-Methionine + H2O (R00177, EC 2.5.1.6). Catalysed by S-adenosylmethionine synthetase: metK (K6959_13320).
2. S-Adenosyl-L-methionine <=> S-Adenosyl-L-homocysteine (R10404, EC 2.1.1.-). Catalysed by putative AdoMet-dependent methyltransferase: K6959_18310.
3. S-Adenosyl-L-homocysteine => S-Ribosyl-L-homocysteine. S-Adenosyl-L-homocysteine + H2O <=> S-Ribosyl-L-homocysteine + Adenine (R00194, EC 3.2.2.9). Catalysed by adenosylhomocysteine nucleosidase: mtnN (K6959_11490).
4. S-Ribosyl-L-homocysteine => L-Homocysteine. S-Ribosyl-L-homocysteine <=> (S)-4,5-Dihydroxypentane-2,3-dione + L-Homocysteine (R01291, EC 4.4.1.21). Catalysed by S-ribosylhomocysteine lyase: K6959_13380.
5. L-Homocysteine => L-Cystathionine. O-Acetyl-L-serine + L-Homocysteine <=> L-Cystathionine + Acetate (R10305, EC 2.5.1.134). Catalysed by cystathionine beta-synthase (O-acetyl-L-serine): K6959_18315.
6. L-Cystathionine => L-Cysteine. L-Cystathionine + H2O <=> L-Cysteine + Ammonia + 2-Oxobutanoate (R01001, EC 4.4.1.1). Catalysed by cystathionine gamma-lyase / homocysteine desulfhydrase: K6959_18320.

## Pentose phosphate pathway, non-oxidative phase, fructose-6P => ribose-5P (module M00007, complete in this genome)
1. D-Fructose 6-phosphate + D-Glyceraldehyde 3-phosphate <=> D-Erythrose 4-phosphate + D-Xylulose 5-phosphate (R01067, EC 2.2.1.1). Catalysed by transketolase: tkt (K6959_06565).
2. D-Erythrose 4-phosphate + D-Fructose 6-phosphate <=> Sedoheptulose 7-phosphate + D-Glyceraldehyde 3-phosphate. Sedoheptulose 7-phosphate + D-Glyceraldehyde 3-phosphate <=> D-Erythrose 4-phosphate + D-Fructose 6-phosphate (R08575, EC 2.2.1.2). Catalysed by transaldolase: fsa (K6959_15290).
3. Sedoheptulose 7-phosphate + D-Glyceraldehyde 3-phosphate <=> D-Ribose 5-phosphate + D-Xylulose 5-phosphate (R01641, EC 2.2.1.1). Catalysed by transketolase: tkt.
4. D-Xylulose 5-phosphate <=> D-Ribulose 5-phosphate. D-Ribulose 5-phosphate <=> D-Xylulose 5-phosphate (R01529, EC 5.1.3.1). Catalysed by ribulose-phosphate 3-epimerase: rpe (K6959_05740).
5. D-Ribulose 5-phosphate <=> D-Ribose 5-phosphate. D-Ribose 5-phosphate <=> D-Ribulose 5-phosphate (R01056, EC 5.3.1.6). Catalysed by ribose 5-phosphate isomerase B: rpiB (K6959_15215).

## Serine biosynthesis, glycerate-3P => serine (module M00020, complete in this genome)
1. 3-Phospho-D-glycerate <=> 3-Phosphonooxypyruvate. 3-Phospho-D-glycerate + NAD+ <=> 3-Phosphonooxypyruvate + NADH + H+ (R01513, EC 1.1.1.95). Catalysed by D-3-phosphoglycerate dehydrogenase / 2-oxoglutarate reductase: serA (K6959_10140).
2. 3-Phosphonooxypyruvate <=> O-Phospho-L-serine. O-Phospho-L-serine + 2-Oxoglutarate <=> 3-Phosphonooxypyruvate + L-Glutamate (R04173, EC 2.6.1.52). Catalysed by phosphoserine aminotransferase: serC (K6959_03465).
3. O-Phospho-L-serine => L-Serine. O-Phospho-L-serine + H2O <=> L-Serine + Orthophosphate (R00582, EC 3.1.3.3). Catalysed by phosphoserine phosphatase: K6959_13615.

## Citrate cycle, first carbon oxidation, oxaloacetate => 2-oxoglutarate (module M00010, complete in this genome)
1. Oxaloacetate + Acetyl-CoA => Citrate. Citrate + CoA <=> Acetyl-CoA + H2O + Oxaloacetate (R00351, EC 2.3.3.1, 2.3.3.5). Catalysed by citrate synthase: K6959_06335, citZ (K6959_12725).
2. Citrate => Isocitrate. Citrate <=> cis-Aconitate + H2O (R01325, EC 4.2.1.3). Catalysed by aconitate hydratase: acnA (K6959_07000). Then: Isocitrate <=> cis-Aconitate + H2O (R01900, EC 4.2.1.3). Catalysed by aconitate hydratase: acnA. Alternatively: Citrate <=> Isocitrate (R01324, EC 4.2.1.3). Catalysed by aconitate hydratase: acnA.
3. Isocitrate => 2-Oxoglutarate. Isocitrate + NADP+ <=> Oxalosuccinate + NADPH + H+ (R01899, EC 1.1.1.42). Catalysed by isocitrate dehydrogenase: icd (K6959_12720). Then: Oxalosuccinate <=> 2-Oxoglutarate + CO2 (R00268, EC 1.1.1.42). Catalysed by isocitrate dehydrogenase: icd. Alternatively: Isocitrate + NADP+ <=> 2-Oxoglutarate + CO2 + NADPH + H+ (R00267, EC 1.1.1.42). Catalysed by isocitrate dehydrogenase: icd.

## Arginine biosynthesis, ornithine => arginine (module M00844, complete in this genome)
1. Carbamoyl phosphate + L-Ornithine => L-Citrulline. Carbamoyl phosphate + L-Ornithine <=> Orthophosphate + L-Citrulline (R01398, EC 2.1.3.3). Catalysed by ornithine carbamoyltransferase: argF (K6959_04005).
2. L-Citrulline + L-Aspartate => N-(L-Arginino)succinate. ATP + L-Citrulline + L-Aspartate <=> AMP + Diphosphate + N-(L-Arginino)succinate (R01954, EC 6.3.4.5). Catalysed by argininosuccinate synthase: K6959_12860.
3. N-(L-Arginino)succinate => L-Arginine + Fumarate. N-(L-Arginino)succinate <=> Fumarate + L-Arginine (R01086, EC 4.3.2.1). Catalysed by argininosuccinate lyase: argH (K6959_12855).

## Cysteine biosynthesis, serine => cysteine (module M00021, complete in this genome)
1. L-Serine => O-Acetyl-L-serine. L-Serine + Acetyl-CoA <=> O-Acetyl-L-serine + CoA (R00586, EC 2.3.1.30). Catalysed by serine O-acetyltransferase: cysE (K6959_17310).
2. O-Acetyl-L-serine + Hydrogen sulfide => L-Cysteine. O-Acetyl-L-serine + Hydrogen sulfide <=> L-Cysteine + Acetate (R00897, EC 2.5.1.47). Catalysed by cysteine synthase: cysK (K6959_03115), cysK (K6959_17145).

## Methionine biosynthesis, aspartate => homoserine => methionine (module M00017, partly present)
1. L-Aspartate => 4-Phospho-L-aspartate. ATP + L-Aspartate <=> ADP + 4-Phospho-L-aspartate (R00480, EC 2.7.2.4). Catalysed by aspartate kinase: dapG (K6959_06160), K6959_12470.
2. 4-Phospho-L-aspartate => L-Aspartate 4-semialdehyde. Reaction R02291.
3. L-Aspartate 4-semialdehyde => L-Homoserine. L-Homoserine + NAD+ <=> L-Aspartate 4-semialdehyde + NADH + H+ (R01773, EC 1.1.1.3). Catalysed by homoserine dehydrogenase: K6959_13895. Alternatively: L-Homoserine + NADP+ <=> L-Aspartate 4-semialdehyde + NADPH + H+ (R01775, EC 1.1.1.3). Catalysed by homoserine dehydrogenase: K6959_13895.
4. L-Homoserine => O-Succinyl-L-homoserine. Succinyl-CoA + L-Homoserine <=> CoA + O-Succinyl-L-homoserine (R01777, EC 2.3.1.46). Catalysed by homoserine O-succinyltransferase/O-acetyltransferase: metA (K6959_09360).
5. O-Succinyl-L-homoserine => L-Cystathionine. O-Succinyl-L-homoserine + L-Cysteine <=> L-Cystathionine + Succinate (R03260, EC 2.5.1.48). Catalysed by cystathionine gamma-synthase: K6959_18470.
6. From the product of step 3: L-Homoserine => O-Phospho-L-homoserine. ATP + L-Homoserine <=> ADP + O-Phospho-L-homoserine (R01771, EC 2.7.1.39). Catalysed by homoserine kinase: thrB (K6959_13885).
7. O-Phospho-L-homoserine => L-Cystathionine. Reaction R13363.
8. L-Cystathionine => L-Homocysteine. L-Cystathionine + H2O <=> L-Homocysteine + Ammonia + Pyruvate (R01286, EC 4.4.1.13). Catalysed by cysteine-S-conjugate beta-lyase: K6959_13715.
9. L-Homocysteine => L-Methionine. 5-Methyltetrahydrofolate + L-Homocysteine <=> Tetrahydrofolate + L-Methionine (R00946, EC 2.1.1.13). Catalysed by 5-methyltetrahydrofolate--homocysteine methyltransferase: metH (K6959_18460); methionine synthase / methylenetetrahydrofolate reductase (NADH): K6959_18465. Alternatively: 5-Methyltetrahydropteroyltri-L-glutamate + L-Homocysteine <=> Tetrahydropteroyltri-L-glutamate + L-Methionine (R04405, EC 2.1.1.14). Catalysed by 5-methyltetrahydropteroyltriglutamate--homocysteine methyltransferase: metE (K6959_13810).

## Histidine biosynthesis, PRPP => histidine (module M00026, partly present)
1. 5-Phospho-alpha-D-ribose 1-diphosphate => 1-(5-Phospho-D-ribosyl)-ATP. 1-(5-Phospho-D-ribosyl)-ATP + Diphosphate <=> ATP + 5-Phospho-alpha-D-ribose 1-diphosphate (R01071, EC 2.4.2.17). Catalysed by ATP phosphoribosyltransferase: hisG (K6959_14575).
2. 1-(5-Phospho-D-ribosyl)-ATP => Phosphoribosyl-AMP. 1-(5-Phospho-D-ribosyl)-ATP + H2O <=> Phosphoribosyl-AMP + Diphosphate (R04035, EC 3.6.1.31). Catalysed by phosphoribosyl-AMP cyclohydrolase / phosphoribosyl-ATP pyrophosphohydrolase: hisIE (K6959_14550).
3. Phosphoribosyl-AMP => 5-(5-Phospho-D-ribosylaminoformimino)-1-(5-phosphoribosyl)-imidazole-4-carboxamide. Phosphoribosyl-AMP + H2O <=> 5-(5-Phospho-D-ribosylaminoformimino)-1-(5-phosphoribosyl)-imidazole-4-carboxamide (R04037, EC 3.5.4.19). Catalysed by phosphoribosyl-AMP cyclohydrolase / phosphoribosyl-ATP pyrophosphohydrolase: hisIE.
4. 5-(5-Phospho-D-ribosylaminoformimino)-1-(5-phosphoribosyl)-imidazole-4-carboxamide <=> N-(5'-Phospho-D-1'-ribulosylformimino)-5-amino-1-(5''-phospho-D-ribosyl)-4-imidazolecarboxamide (R04640, EC 5.3.1.16). Catalysed by phosphoribosylformimino-5-aminoimidazole carboxamide ribotide isomerase: hisA (K6959_14560).
5. N-(5'-Phospho-D-1'-ribulosylformimino)-5-amino-1-(5''-phospho-D-ribosyl)-4-imidazolecarboxamide => D-erythro-1-(Imidazol-4-yl)glycerol 3-phosphate. N-(5'-Phospho-D-1'-ribulosylformimino)-5-amino-1-(5''-phospho-D-ribosyl)-4-imidazolecarboxamide + L-Glutamine <=> D-erythro-1-(Imidazol-4-yl)glycerol 3-phosphate + 1-(5'-Phosphoribosyl)-5-amino-4-imidazolecarboxamide + L-Glutamate (R04558, EC 4.3.2.10). Catalysed by imidazole glycerol-phosphate synthase subunit HisF: hisF (K6959_14555).
6. D-erythro-1-(Imidazol-4-yl)glycerol 3-phosphate => 3-(Imidazol-4-yl)-2-oxopropyl phosphate. D-erythro-1-(Imidazol-4-yl)glycerol 3-phosphate <=> 3-(Imidazol-4-yl)-2-oxopropyl phosphate + H2O (R03457, EC 4.2.1.19). Catalysed by imidazoleglycerol-phosphate dehydratase: hisB (K6959_14565).
7. 3-(Imidazol-4-yl)-2-oxopropyl phosphate => L-Histidinol phosphate. L-Histidinol phosphate + 2-Oxoglutarate <=> 3-(Imidazol-4-yl)-2-oxopropyl phosphate + L-Glutamate (R03243, EC 2.6.1.9). Catalysed by histidinol-phosphate aminotransferase: hisC (K6959_00790), hisC (K6959_09875).
8. L-Histidinol phosphate => L-Histidinol. L-Histidinol phosphate + H2O <=> L-Histidinol + Orthophosphate (R03013, EC 3.1.3.15). Catalysed by histidinol-phosphatase (PHP family): hisJ (K6959_12955).
9. L-Histidinol => L-Histidinal. L-Histidinol + NAD+ <=> L-Histidinal + NADH + H+ (R03012, EC 1.1.1.23). Catalysed by histidinol dehydrogenase: hisD (K6959_14570).
10. L-Histidinal => L-Histidine. L-Histidinal + H2O + NAD+ <=> L-Histidine + NADH + H+ (R01163, EC 1.1.1.23). Catalysed by histidinol dehydrogenase: hisD.

## Lysine biosynthesis, DAP dehydrogenase pathway, aspartate => lysine (module M00526, partly present)
1. L-Aspartate => 4-Phospho-L-aspartate. Reaction R00480 (dapG, K6959_12470), as in step 1 of module M00017.
2. 4-Phospho-L-aspartate => L-Aspartate 4-semialdehyde. Reaction R02291.
3. L-Aspartate 4-semialdehyde => (2S,4S)-4-Hydroxy-2,3,4,5-tetrahydrodipicolinate. L-Aspartate 4-semialdehyde + Pyruvate <=> (2S,4S)-4-Hydroxy-2,3,4,5-tetrahydrodipicolinate + H2O (R10147, EC 4.3.3.7). Catalysed by 4-hydroxy-tetrahydrodipicolinate synthase: dapA (K6959_06165).
4. (2S,4S)-4-Hydroxy-2,3,4,5-tetrahydrodipicolinate => 2,3,4,5-Tetrahydrodipicolinate. 2,3,4,5-Tetrahydrodipicolinate + NAD+ + H2O <=> (2S,4S)-4-Hydroxy-2,3,4,5-tetrahydrodipicolinate + NADH + H+ (R04198, EC 1.17.1.8). Catalysed by 4-hydroxy-tetrahydrodipicolinate reductase: dapB (K6959_09800). Alternatively: 2,3,4,5-Tetrahydrodipicolinate + NADP+ + H2O <=> (2S,4S)-4-Hydroxy-2,3,4,5-tetrahydrodipicolinate + NADPH + H+ (R04199, EC 1.17.1.8). Catalysed by 4-hydroxy-tetrahydrodipicolinate reductase: dapB.
5. 2,3,4,5-Tetrahydrodipicolinate => L-2-Amino-6-oxoheptanedioate. L-2-Amino-6-oxoheptanedioate <=> 2,3,4,5-Tetrahydrodipicolinate + H2O (R04336). Non-enzymatic.
6. L-2-Amino-6-oxoheptanedioate => meso-2,6-Diaminoheptanedioate. meso-2,6-Diaminoheptanedioate + NADP+ + H2O <=> L-2-Amino-6-oxoheptanedioate + Ammonia + NADPH + H+ (R02755, EC 1.4.1.16). Catalysed by diaminopimelate dehydrogenase: K6959_15875.
7. meso-2,6-Diaminoheptanedioate => L-Lysine. meso-2,6-Diaminoheptanedioate <=> L-Lysine + CO2 (R00451, EC 4.1.1.20). Catalysed by diaminopimelate decarboxylase: lysA (K6959_10250).

## Shikimate pathway, phosphoenolpyruvate + erythrose-4P => chorismate (module M00022, partly present)
1. Phosphoenolpyruvate + D-Erythrose 4-phosphate => 2-Dehydro-3-deoxy-D-arabino-heptonate 7-phosphate. Reaction R01826.
2. 2-Dehydro-3-deoxy-D-arabino-heptonate 7-phosphate => 3-Dehydroquinate. 2-Dehydro-3-deoxy-D-arabino-heptonate 7-phosphate <=> 3-Dehydroquinate + Orthophosphate (R03083, EC 4.2.3.4). Catalysed by 3-dehydroquinate synthase: aroB (K6959_09885).
3. 3-Dehydroquinate => 3-Dehydroshikimate. 3-Dehydroquinate <=> 3-Dehydroshikimate + H2O (R03084, EC 4.2.1.10). Catalysed by 3-dehydroquinate dehydratase II: aroQ (K6959_10795).
4. 3-Dehydroshikimate => Shikimate. Shikimate + NADP+ <=> 3-Dehydroshikimate + NADPH + H+ (R02413, EC 1.1.1.25). Catalysed by shikimate dehydrogenase: aroE (K6959_11400).
5. Shikimate => Shikimate 3-phosphate. ATP + Shikimate <=> ADP + Shikimate 3-phosphate (R02412, EC 2.7.1.71). Catalysed by shikimate kinase: K6959_10865.
6. Shikimate 3-phosphate => 5-O-(1-Carboxyvinyl)-3-phosphoshikimate. Phosphoenolpyruvate + Shikimate 3-phosphate <=> Orthophosphate + 5-O-(1-Carboxyvinyl)-3-phosphoshikimate (R03460, EC 2.5.1.19). Catalysed by 3-phosphoshikimate 1-carboxyvinyltransferase: aroA (K6959_09865).
7. 5-O-(1-Carboxyvinyl)-3-phosphoshikimate => Chorismate. 5-O-(1-Carboxyvinyl)-3-phosphoshikimate <=> Chorismate + Orthophosphate (R01714, EC 4.2.3.5). Catalysed by chorismate synthase: aroC (K6959_09890).

## Arginine biosynthesis, glutamate => acetylcitrulline => arginine (module M00845, partly present)
1. L-Glutamate => N-Acetyl-L-glutamate. Acetyl-CoA + L-Glutamate <=> CoA + N-Acetyl-L-glutamate (R00259, EC 2.3.1.1). Catalysed by glutamate N-acetyltransferase / amino-acid N-acetyltransferase: argJ (K6959_03980).
2. N-Acetyl-L-glutamate => N-Acetyl-L-glutamate 5-phosphate. ATP + N-Acetyl-L-glutamate <=> ADP + N-Acetyl-L-glutamate 5-phosphate (R02649, EC 2.7.2.8). Catalysed by acetylglutamate kinase: argB (K6959_03985).
3. N-Acetyl-L-glutamate 5-phosphate => N-Acetyl-L-glutamate 5-semialdehyde. N-Acetyl-L-glutamate 5-semialdehyde + Orthophosphate + NADP+ <=> N-Acetyl-L-glutamate 5-phosphate + NADPH + H+ (R03443, EC 1.2.1.38). Catalysed by N-acetyl-gamma-glutamyl-phosphate reductase: argC (K6959_03975).
4. N-Acetyl-L-glutamate 5-semialdehyde => N-Acetylornithine. Reaction R02283.
5. N-Acetylornithine + Carbamoyl phosphate => N-Acetyl-L-citrulline. Reaction R07245.
6. N-Acetyl-L-citrulline => L-Citrulline. N-Acetyl-L-citrulline + H2O <=> Acetate + L-Citrulline (R09107, EC 3.5.1.16). Catalysed by acetylornithine deacetylase: K6959_09150.
7. L-Citrulline + L-Aspartate => N-(L-Arginino)succinate. Reaction R01954 (K6959_12860), as in step 2 of module M00844.
8. N-(L-Arginino)succinate => L-Arginine + Fumarate. Reaction R01086 (argH), as in step 3 of module M00844.

## Ornithine biosynthesis, glutamate => ornithine (module M00028, partly present)
1. L-Glutamate => N-Acetyl-L-glutamate. Reaction R00259 (argJ), as in step 1 of module M00845.
2. N-Acetyl-L-glutamate => N-Acetyl-L-glutamate 5-phosphate. Reaction R02649 (argB), as in step 2 of module M00845.
3. N-Acetyl-L-glutamate 5-phosphate => N-Acetyl-L-glutamate 5-semialdehyde. Reaction R03443 (argC), as in step 3 of module M00845.
4. N-Acetyl-L-glutamate 5-semialdehyde => N-Acetylornithine. Reaction R02283.
5. N-Acetylornithine => L-Ornithine. N-Acetylornithine + H2O <=> Acetate + L-Ornithine (R00669, EC 3.5.1.16). Catalysed by acetylornithine deacetylase: K6959_09150. Alternatively: N-Acetylornithine + L-Glutamate <=> L-Ornithine + N-Acetyl-L-glutamate (R02282, EC 2.3.1.35). Catalysed by glutamate N-acetyltransferase / amino-acid N-acetyltransferase: argJ.

## Phenylalanine biosynthesis, chorismate => phenylpyruvate => phenylalanine (module M00024, partly present)
1. Chorismate <=> Prephenate (R01715, EC 5.4.99.5). Catalysed by chorismate mutase: aroH (K6959_09880); chorismate mutase: K6959_11925.
2. Prephenate => Phenylpyruvate. Prephenate <=> Phenylpyruvate + H2O + CO2 (R01373, EC 4.2.1.51). Catalysed by prephenate dehydratase: pheA (K6959_11920).
3. Phenylpyruvate => L-Phenylalanine. L-Phenylalanine + 2-Oxoglutarate <=> Phenylpyruvate + L-Glutamate (R00694, EC 2.6.1.1, 2.6.1.9). Catalysed by aspartate aminotransferase: K6959_09735; histidinol-phosphate aminotransferase: hisC.

## Tyrosine biosynthesis, chorismate => HPP => tyrosine (module M00025, partly present)
1. Chorismate => Prephenate. Reaction R01715 (aroH, K6959_11925), as in step 1 of module M00024.
2. Prephenate => 3-(4-Hydroxyphenyl)pyruvate. Prephenate + NAD+ <=> 3-(4-Hydroxyphenyl)pyruvate + CO2 + NADH + H+ (R01728, EC 1.3.1.12). Catalysed by prephenate dehydrogenase: K6959_09870.
3. 3-(4-Hydroxyphenyl)pyruvate => L-Tyrosine. L-Tyrosine + 2-Oxoglutarate <=> 3-(4-Hydroxyphenyl)pyruvate + L-Glutamate (R00734, EC 2.6.1.1, 2.6.1.9). Catalysed by aspartate aminotransferase: K6959_09735; histidinol-phosphate aminotransferase: hisC.

## Isoleucine biosynthesis, pyruvate => 2-oxobutanoate (module M00535, partly present)
1. Pyruvate => (R)-2-Methylmalate. Reaction R07399.
2. (R)-2-Methylmalate => 2-Methylmaleate. (R)-2-Methylmalate <=> 2-Methylmaleate + H2O (R03896, EC 4.2.1.35). Catalysed by 3-isopropylmalate/(R)-2-methylmalate dehydratase large subunit: leuC (K6959_12160); 3-isopropylmalate/(R)-2-methylmalate dehydratase small subunit: leuD (K6959_12155).
3. 2-Methylmaleate => D-erythro-3-Methylmalate. 2-Methylmaleate + H2O <=> D-erythro-3-Methylmalate (R03898, EC 4.2.1.35). Catalysed by 3-isopropylmalate/(R)-2-methylmalate dehydratase large subunit: leuC; 3-isopropylmalate/(R)-2-methylmalate dehydratase small subunit: leuD.
4. D-erythro-3-Methylmalate => 2-Oxobutanoate. 2-Oxobutanoate + CO2 + NADH + H+ <=> D-erythro-3-Methylmalate + NAD+ (R00994, EC 1.1.1.85). Catalysed by 3-isopropylmalate dehydrogenase: leuB (K6959_12165).

## Formaldehyde assimilation, ribulose monophosphate pathway (module M00345, partly present)
1. D-Ribulose 5-phosphate + Formaldehyde <=> D-arabino-Hex-3-ulose 6-phosphate. Reaction R05338.
2. D-arabino-Hex-3-ulose 6-phosphate <=> D-Fructose 6-phosphate. Reaction R05339.
3. D-Fructose 6-phosphate <=> D-Fructose 1,6-bisphosphate. ATP + D-Fructose 6-phosphate <=> ADP + D-Fructose 1,6-bisphosphate (R00756, EC 2.7.1.11). Catalysed by 6-phosphofructokinase 1: pfkA (K6959_12750).
4. D-Fructose 1,6-bisphosphate <=> D-Glyceraldehyde 3-phosphate. D-Fructose 1,6-bisphosphate <=> Glycerone phosphate + D-Glyceraldehyde 3-phosphate (R01068, EC 4.1.2.13). Catalysed by fructose-bisphosphate aldolase, class II: K6959_15295.

## Further reactions
* N-Succinyl-LL-2,6-diaminoheptanedioate => LL-2,6-Diaminoheptanedioate. N-Succinyl-LL-2,6-diaminoheptanedioate + H2O <=> Succinate + LL-2,6-Diaminoheptanedioate (R02734, EC 3.5.1.18). Catalysed by succinyl-diaminopimelate desuccinylase: pepV (K6959_13135).
* 2,3,4,5-Tetrahydrodipicolinate => LL-2,6-Diaminoheptanedioate. LL-2,6-Diaminoheptanedioate + 2-Oxoglutarate <=> 2,3,4,5-Tetrahydrodipicolinate + L-Glutamate + H2O (R07613, EC 2.6.1.83). Catalysed by LL-diaminopimelate aminotransferase: K6959_07200.
* L-Threonine => 2-Oxobutanoate. L-Threonine <=> 2-Oxobutanoate + Ammonia (R00996, EC 4.3.1.19). Catalysed by threonine dehydratase: ilvA (K6959_09225), K6959_18400.
* Chorismate => Anthranilate. Chorismate + Ammonia <=> Anthranilate + Pyruvate + H2O (R00985, EC 4.1.3.27). Catalysed by anthranilate synthase component I: trpE (K6959_08315).
* Chorismate => Anthranilate. Chorismate + L-Glutamine <=> Anthranilate + Pyruvate + L-Glutamate (R00986, EC 4.1.3.27). Catalysed by anthranilate synthase component I: trpE.
* Anthranilate => N-(5-Phospho-D-ribosyl)anthranilate. N-(5-Phospho-D-ribosyl)anthranilate + Diphosphate <=> Anthranilate + 5-Phospho-alpha-D-ribose 1-diphosphate (R01073, EC 2.4.2.18). Catalysed by anthranilate phosphoribosyltransferase: trpD (K6959_08320).
* N-(5-Phospho-D-ribosyl)anthranilate <=> 1-(2-Carboxyphenylamino)-1-deoxy-D-ribulose 5-phosphate (R03509, EC 5.3.1.24). Catalysed by phosphoribosylanthranilate isomerase: K6959_08330.
* 1-(2-Carboxyphenylamino)-1-deoxy-D-ribulose 5-phosphate => Indoleglycerol phosphate. 1-(2-Carboxyphenylamino)-1-deoxy-D-ribulose 5-phosphate <=> Indoleglycerol phosphate + CO2 + H2O (R03508, EC 4.1.1.48). Catalysed by indole-3-glycerol phosphate synthase: trpC (K6959_08325).
* L-Arginine => L-Ornithine + Urea. L-Arginine + H2O <=> L-Ornithine + Urea (R00551, EC 3.5.3.1). Catalysed by arginase: rocF (K6959_17815).
* O-Phospho-L-homoserine => L-Threonine. O-Phospho-L-homoserine + H2O <=> L-Threonine + Orthophosphate (R01466, EC 4.2.3.1). Catalysed by threonine synthase: thrC (K6959_13890).
* (S)-1-Pyrroline-5-carboxylate => L-Proline. L-Proline + NADP+ <=> (S)-1-Pyrroline-5-carboxylate + NADPH + H+ (R01251, EC 1.5.1.2). Catalysed by pyrroline-5-carboxylate reductase: proC (K6959_10450).
* L-Arogenate => L-Phenylalanine. L-Arogenate <=> L-Phenylalanine + H2O + CO2 (R00691, EC 4.2.1.51). Catalysed by prephenate dehydratase: pheA.
* D-Ribose 5-phosphate => 5-Phospho-alpha-D-ribose 1-diphosphate. ATP + D-Ribose 5-phosphate <=> AMP + 5-Phospho-alpha-D-ribose 1-diphosphate (R01049, EC 2.7.6.1). Catalysed by ribose-phosphate pyrophosphokinase: K6959_17025.
* Pyruvate => Oxaloacetate. ATP + Pyruvate + HCO3- <=> ADP + Orthophosphate + Oxaloacetate (R00344, EC 6.4.1.1). Catalysed by pyruvate carboxylase: pyc (K6959_05170).
* 3-Methyl-2-oxobutanoic acid => alpha-Isopropylmalate. alpha-Isopropylmalate + CoA <=> Acetyl-CoA + 3-Methyl-2-oxobutanoic acid + H2O (R01213, EC 2.3.3.13). Catalysed by 2-isopropylmalate synthase: K6959_12170.
* alpha-Isopropylmalate => (2R,3S)-3-Isopropylmalate. (2R,3S)-3-Isopropylmalate <=> alpha-Isopropylmalate (R10170, EC 4.2.1.33). Catalysed by 3-isopropylmalate/(R)-2-methylmalate dehydratase large subunit: leuC; 3-isopropylmalate/(R)-2-methylmalate dehydratase small subunit: leuD.
* (2R,3S)-3-Isopropylmalate => 4-Methyl-2-oxopentanoate. (2R,3S)-3-Isopropylmalate + NAD+ <=> 4-Methyl-2-oxopentanoate + CO2 + NADH + H+ (R10052, EC 1.1.1.85). Catalysed by 3-isopropylmalate dehydrogenase: leuB.
* L-Aspartate <=> Oxaloacetate. L-Aspartate + 2-Oxoglutarate <=> Oxaloacetate + L-Glutamate (R00355, EC 2.6.1.1). Catalysed by aspartate aminotransferase: K6959_09735.
* L-Aspartate => L-Asparagine. ATP + L-Aspartate + L-Glutamine + H2O <=> AMP + Diphosphate + L-Asparagine + L-Glutamate (R00578, EC 6.3.5.4). Catalysed by asparagine synthase (glutamine-hydrolysing): asnB (K6959_13315).
* L-Glutamate => L-Glutamine. ATP + L-Glutamate + Ammonia <=> ADP + Orthophosphate + L-Glutamine (R00253, EC 6.3.1.2). Catalysed by glutamine synthetase: glnA (K6959_06400).
* Glycine <=> L-Serine. 5,10-Methylenetetrahydrofolate + Glycine + H2O <=> Tetrahydrofolate + L-Serine (R00945, EC 2.1.2.1). Catalysed by glycine hydroxymethyltransferase: K6959_15200.
* L-Serine => Pyruvate. L-Serine <=> Pyruvate + Ammonia (R00220, EC 4.3.1.17, 4.3.1.19). Catalysed by L-serine dehydratase: sdaAB (K6959_05770), sdaAA (K6959_05775); threonine dehydratase: ilvA, K6959_18400.
* (S)-1-Pyrroline-5-carboxylate => L-Proline. L-Proline + NAD+ <=> (S)-1-Pyrroline-5-carboxylate + NADH + H+ (R01248, EC 1.5.1.2). Catalysed by pyrroline-5-carboxylate reductase: proC.
* O-Phospho-L-serine => L-Cysteine. O-Phospho-L-serine + Hydrogen sulfide <=> L-Cysteine + Orthophosphate (R07274, EC 2.5.1.47). Catalysed by cysteine synthase: cysK.
* L-Histidinol => L-Histidine. L-Histidinol + 2 NAD+ + H2O <=> L-Histidine + 2 NADH + 2 H+ (R01158, EC 1.1.1.23). Catalysed by histidinol dehydrogenase: hisD.
* L-Leucine <=> 4-Methyl-2-oxopentanoate. L-Leucine + 2-Oxoglutarate <=> 4-Methyl-2-oxopentanoate + L-Glutamate (R01090, EC 2.6.1.42). Catalysed by branched-chain amino acid aminotransferase: ilvE.

## Modules complete in this genome
* Valine/isoleucine biosynthesis, pyruvate => valine / 2-oxobutanoate => isoleucine (M00019)
* Serine biosynthesis, glycerate-3P => serine (M00020)
* Cysteine biosynthesis, serine => cysteine (M00021)
* Citrate cycle, first carbon oxidation, oxaloacetate => 2-oxoglutarate (M00010)
* Glycolysis, core module involving three-carbon compounds (M00002)
* PRPP biosynthesis, ribose-5P => PRPP (M00005)
* Pentose phosphate pathway, non-oxidative phase, fructose-6P => ribose-5P (M00007)
* Isoleucine biosynthesis, threonine => 2-oxobutanoate => isoleucine (M00570)
* Leucine biosynthesis, 2-oxoisovalerate => 2-oxoisocaproate (M00432)
* Cysteine biosynthesis, methionine => cysteine (M00609)
* Arginine biosynthesis, ornithine => arginine (M00844)
